Nucleotides and nucleic acids in an organism or community that the file does not name
Subsystem of bin_151 (hariszaf/microbetag), a genome-scale metabolic model of an organism or community that the file does not name. It holds 8 reactions and 5 genes.
The model file names no subsystems; reactions are grouped by the subsystem or pathway that their identifiers have in BiGG, VMH, KEGG or MetaCyc, so a group may be only a fragment of its pathway.

- 3 AMP + H2O <=> Adenosine + Phosphate in the cytosol. 3  nucleotidase  3  AMP (EC 3.1.3.6), encoded by bin_151_peg_338.
- 3 UMP + H2O <=> Phosphate + Uridine in the cytosol. 3  nucleotidase  3  UMP (EC 3.1.3.6), encoded by bin_151_peg_338.
- 3 CMP + H2O <=> Cytidine + Phosphate in the cytosol. 3  nucleotidase  3  cMP (EC 3.1.3.6), encoded by bin_151_peg_338.
- Guanosine 3 phosphate + H2O <=> Guanosine + Phosphate in the cytosol. 3  nucleotidase  guanosine 3  phosphate (EC 3.1.3.6), encoded by bin_151_peg_338.
- ATP + Deoxycytidine => ADP + DCMP + H+ in the cytosol. Deoxycytidine kinase (EC 2.7.1.145, 2.7.1.213, 2.7.1.74), encoded by bin_151_peg_2031.
- ATP + N2-Formyl-N1-(5-phospho-D-ribosyl)glycinamide + L-Glutamine + H2O => ADP + 2-(Formamido)-N1-(5-phospho-D-ribosyl)acetamidine + L-Glutamate + 2 H+ + Phosphate in the cytosol. Phosphoribosylformylglycinamidine synthase (EC 6.3.5.3), encoded by bin_151_peg_1382 and bin_151_peg_545.
- ATP + 2-(Formamido)-N1-(5-phospho-D-ribosyl)acetamidine => ADP + 5-amino-1-(5-phospho-D-ribosyl)imidazole + H+ + Phosphate in the cytosol. Phosphoribosylaminoimidazole synthetase (EC 6.3.3.1), encoded by bin_151_peg_666.
- 2 H2O + O2 + Urate => Allantoin + CO2 + Hydrogen peroxide in the cytosol. Uricase (EC 1.7.3.3), no gene assigned.